One subsystem of blankName (saracardoso/Metabolic_Models), a genome-scale metabolic model of Homo sapiens: 29 reactions and 29 genes.

1. MAR04351, EC 5.3.1.6
   ribose-5-phosphate ⇌ ribulose-5-phosphate  (endoplasmic reticulum)
   Genes: RPIA
   Evidence: PMID 14690456, 14988808, 15234337, 2843500

2. MAR04354, EC 5.4.2.2, 5.4.2.7
   ribose-1-phosphate ⇌ ribose-5-phosphate  (cytosol)
   Genes: PGM1 or PGM2
   Evidence: PMID 14953458, 3023765, 5769188, 8050998

3. MAR04052, EC 2.7.6.1
   ATP + ribose-5-phosphate → AMP + H+ + PRPP  (cytosol)
   Genes: PRPS2 or PRPS1 or PRPS1L1
   Evidence: PMID 11101685, 7572345

4. MAR04350, EC 2.7.1.15
   ADP + H+ + ribose-5-phosphate ⇌ ATP + ribose  (cytosol)
   Genes: BABAM2 or RBKS
   Evidence: PMID 13295274, 17618002

5. MAR04841, EC 1.2.1.5
   H+ + NADH + ribose ⇌ NAD+ + ribitol  (cytosol)
   Genes: ALDH3B1 or ALDH3A1 or ALDH3B2 or ALDH1A3
   Evidence: PMID 15234337

6. MAR04352, EC 5.3.1.6
   ribose-5-phosphate ⇌ ribulose-5-phosphate  (cytosol)
   Genes: RPIA
   Evidence: PMID 14690456, 14988808, 15234337, 2843500

7. Ribulose 5-Phosphate 3-Epimerase, EC 5.1.3.1
   2 ribulose-5-phosphate ⇌ 2 D-xylulose-5-phosphate  (cytosol)
   Genes: RPE
   Evidence: PMID 4382012, 13575411

8. MAR04404, EC 2.2.1.1
   D-xylulose-5-phosphate + erythrose-4-phosphate ⇌ fructose-6-phosphate + GAP  (cytosol)
   Genes: TKTL1 or TKTL2 or TKT
   Evidence: PMID 234468, 2495942, 2843500, 3089282, 5141430, 7115375, 7154948, 9924800

9. MAR04565, EC 2.2.1.2
   GAP + sedoheptulose-7-phosphate ⇌ erythrose-4-phosphate + fructose-6-phosphate  (cytosol)
   Genes: TALDO1
   Evidence: PMID 8549825

10. MAR04398, EC 4.1.2.4
   2-deoxy-D-ribose-5-phosphate ⇌ acetaldehyde + GAP  (cytosol)
   Genes: DERA
   Evidence: PMID 4989681, 9226884

11. MAR04501, EC 2.2.1.1
   D-xylulose-5-phosphate + ribose-5-phosphate ⇌ GAP + sedoheptulose-7-phosphate  (cytosol)
   Genes: TKTL1 or TKTL2 or TKT
   Evidence: PMID 13385248, 2495942

12. MAR04568, EC 2.7.1.11
   H+ + sedoheptulose-1,7-bisphosphate + UDP ⇌ sedoheptulose-7-phosphate + UTP  (cytosol)
   Genes: PFKP or PFKL or PFKM
   Evidence: PMID 11945275

13. MAR04477, EC 5.1.3.1
   D-xylulose-5-phosphate → ribulose-5-phosphate  (cytosol)
   Genes: RPE or RPEL1
   Evidence: PMID 15234337, 234468, 2843500 Closed in the default model.

14. MAR04567, EC 2.7.1.11
   ADP + H+ + sedoheptulose-1,7-bisphosphate → ATP + sedoheptulose-7-phosphate  (cytosol)
   Genes: PFKP or PFKL or PFKM
   Evidence: PMID 4084320, 4272358 Closed in the default model.

15. MAR04710, EC 5.4.2.7
   2-deoxy-D-ribose-1-phosphate ⇌ 2-deoxy-D-ribose-5-phosphate  (cytosol)
   Genes: PGM2 or ST20
   Evidence: PMID 3023765

16. MAR08074, EC 2.7.1.15
   ATP + deoxyribose → 2-deoxy-D-ribose-5-phosphate + ADP + H+  (cytosol)
   Genes: BABAM2 or RBKS

17. L-Arabinitol 4-Dehydrogenase, EC 3.1.1.4
   NAD+ + D-Arabitol ⇌ H+ + L-xylulose + NADH  (cytosol)
   Evidence: PMID 16435225

18. Hydrolysis of Glycylphenylalanine
   H2O + Glycyl-Phenylalanine → glycine + phenylalanine  (cytosol) Closed in the default model.

19. MAR04304, EC 1.1.1.49
   glucose-6-phosphate + NADP+ → glucono-1,5-lactone-6-phosphate + H+ + NADPH  (endoplasmic reticulum)
   Genes: G6PD
   Evidence: PMID 15774558, 16756494, 2753047, 4169027

20. MAR04623, EC 3.1.1.31
   glucono-1,5-lactone-6-phosphate + H2O → 6-phospho-D-gluconate + H+  (endoplasmic reticulum)
   Genes: H6PD or PGLS
   Evidence: PMID 3858849, 3932573, 6852020, 971315

21. MAR04473, EC 1.1.1.44
   6-phospho-D-gluconate + NADP+ → CO2 + NADPH + ribulose-5-phosphate  (endoplasmic reticulum)
   Genes: PGD
   Evidence: PMID 12398160, 1504088, 15558954, 16756494, 2753047, 3943305, 6212636, 7194116, 7225115, 7623792

22. MAR08653, EC 3.1.1.31
   glucono-1,5-lactone-6-phosphate + H+ + NADH ⇌ glucose-6-phosphate + NAD+  (endoplasmic reticulum)
   Genes: H6PD or PGLS

23. MAR04306, EC 1.1.1.49
   glucono-1,5-lactone-6-phosphate + H+ + NADPH ⇌ glucose-6-phosphate + NADP+  (cytosol)
   Genes: G6PD
   Evidence: PMID 15774558, 16756494, 2753047, 4169027

24. Glucose 6-Phosphate Dehydrogenase
   3 glucose-6-phosphate + 3 NADP+ → 3 glucono-1,5-lactone-6-phosphate + 3 H+ + 3 NADPH  (cytosol)
   Genes: G6PD
   Evidence: PMID 4382012, 13575411

25. MAR04625, EC 3.1.1.31
   glucono-1,5-lactone-6-phosphate + H2O → 6-phospho-D-gluconate + H+  (cytosol)
   Genes: H6PD or PGLS
   Evidence: PMID 3858849, 3932573, 6852020, 971315 Closed in the default model.

26. MAR04474, EC 1.1.1.44
   6-phospho-D-gluconate + NADP+ → CO2 + NADPH + ribulose-5-phosphate  (cytosol)
   Genes: PGD
   Evidence: PMID 12398160, 1504088, 15558954, 16756494, 2753047, 3943305, 6212636, 7194116, 7225115, 7623792

27. MAR04476, EC 2.3.1.57
   6-phospho-D-gluconate + ADP + H+ ⇌ ATP + D-gluconic acid  (cytosol)
   Genes: SAT1 or SAT2
   Evidence: PMID 10978316

28. Phosphogluconate Dehydrogenase, EC 1.1.1.44
   3 6-phospho-D-gluconate + 3 NADP+ → 3 CO2 + 3 NADPH + 3 ribulose-5-phosphate  (cytosol)
   Genes: PGD
   Evidence: PMID 4382012, 13575411

29. 6-Phosphogluconolactonase, EC 3.1.1.31
   3 glucono-1,5-lactone-6-phosphate + 3 H2O → 3 6-phospho-D-gluconate + 3 H+  (cytosol)
   Genes: PGLS
   Evidence: PMID 4382012, 13575411

Subsystem: Pentose phosphate pathway